Cardiolipin Biosynthesis CL(18:1(9Z)/18:2(9Z,12Z)/18:4(6Z,9Z,12Z,15Z)/22:6(4Z,7Z,10Z,13Z,16Z,19Z)) (SMP0214859)

Organism: Homo sapiens
Category: Metabolite Pathway / Metabolic

Description:
Cardiolipin (CL) is an important component of the inner mitochondrial membrane where it constitutes about 20% of the total lipid composition. It is essential for the optimal function of numerous enzymes that are involved in mitochondrial energy metabolism (Wikipedia). Cardiolipin biosynthesis occurs mainly in the mitochondria, but there also exists an alternative synthesis route for CDP-diacylglycerol that takes place in the endoplasmic reticulum. This second route may supplement this pathway. All membrane-localized enzymes are coloured dark green in the image. First, dihydroxyacetone phosphate (or glycerone phosphate) from glycolysis is used by the cytosolic enzyme glycerol-3-phosphate dehydrogenase [NAD(+)] to synthesize sn-glycerol 3-phosphate. Second, the mitochondrial outer membrane enzyme glycerol-3-phosphate acyltransferase esterifies an acyl-group to the sn-1 position of sn-glycerol 3-phosphate to form 1-acyl-sn-glycerol 3-phosphate (lysophosphatidic acid or LPA). Third, the enzyme 1-acyl-sn-glycerol-3-phosphate acyltransferase converts LPA into phosphatidic acid (PA or 1,2-diacyl-sn-glycerol 3-phosphate) by esterifying an acyl-group to the sn-2 position of the glycerol backbone. PA is then transferred to the inner mitochondrial membrane to continue cardiolipin synthesis. Fourth, magnesium-dependent phosphatidate cytidylyltransferase catalyzes the conversion of PA into CDP-diacylglycerol. Fifth, CDP-diacylglycerol--glycerol-3-phosphate 3-phosphatidyltransferase synthesizes phosphatidylglycerophosphate (PGP). Sixth, phosphatidylglycerophosphatase and protein-tyrosine phosphatase dephosphorylates PGP to form phosphatidylglycerol (PG). Last, cardiolipin synthase catalyzes the synthesis of cardiolipin by transferring a phosphatidyl group from a second CDP-diacylglycerol to PG. It requires a divalent metal cation cofactor.

Reactions among these elements:
1. Dihydroxyacetone phosphate + NADH => Glycerol 3-phosphate + NAD; catalysed by Glycerol-3-phosphate dehydrogenase [NAD(+)], cytoplasmic (GPD1)
2. Oleoyl-CoA + Glycerol 3-phosphate => Coenzyme A + LysoPA(18:1(9Z)/0:0); catalysed by Glycerol-3-phosphate acyltransferase (GPAM), glycerol-3-phosphate acyltransferase
3. LysoPA(18:1(9Z)/0:0) + Linoleoyl-CoA => PA(18:1(9Z)/18:2(9Z,12Z)) + Coenzyme A; catalysed by 1-Acyl-sn-glycerol-3-phosphate acyltransferase epsilon (AGPAT5)
4. Cytidine triphosphate + PA(18:1(9Z)/18:2(9Z,12Z)) => Pyrophosphate + CDP-DG(18:1(9Z)/18:2(9Z,12Z)); catalysed by Phosphatidate cytidylyltransferase 2 (CDS2)
5. CDP-DG(18:1(9Z)/18:2(9Z,12Z)) + Glycerol 3-phosphate => PGP(18:1(9Z)/18:2(9Z,12Z)) + Cytidine monophosphate; catalysed by CDP-diacylglycerol--glycerol-3-phosphate 3-phosphatidyltransferase, mitochondrial (PGS1)

Proteins:
Glycerol-3-phosphate dehydrogenase [NAD(+)], cytoplasmic (GPD1, P21695); 1-Acyl-sn-glycerol-3-phosphate acyltransferase epsilon (AGPAT5, Q9NUQ2); Phosphatidate cytidylyltransferase 2 (CDS2, O95674); CDP-diacylglycerol--glycerol-3-phosphate 3-phosphatidyltransferase, mitochondrial (PGS1, Q32NB8); Phosphatidylglycerophosphatase and protein-tyrosine phosphatase 1 (PTPMT1, Q8WUK0); Cardiolipin synthase (CRLS1, Q9UJA2); Glycerol-3-phosphate acyltransferase

Genes in the diagram:
GPAM

Metabolites:
CDP-DG(18:1(9Z)/18:2(9Z,12Z)); Coenzyme A; Cytidine monophosphate; Cytidine triphosphate; Dihydroxyacetone phosphate; Glycerol 3-phosphate; Hydrogen Ion; Linoleoyl-CoA; LysoPA(18:1(9Z)/0:0); NAD; NADH; Oleoyl-CoA; PA(18:1(9Z)/18:2(9Z,12Z)); PG(16:0/16:0); PGP(18:1(9Z)/18:2(9Z,12Z)); Phosphate; Pyrophosphate; Water

References:
PMID 16678169, PMID 21173190, PMID 22409430, PMID 18238778, PMID 24549054, PMID 7772607, PMID 14702039, PMID 17974005